A KEGG organism pathway
Organism: Listeria monocytogenes WSLC1001 (serotype 1/2a) (Prokaryotes > Bacteria > Bacilli > Listeria)
Genes are placed on KEGG's reference pathway by orthology. The organism may not use every step.

Interactions and regulation (reference wiring, genes placed by orthology):
- Key: -> activation, -| inhibition, => induced expression, =| repressed expression, --- binding, -+- dissociation, ..> indirect effect, -/- lost interaction, ... state change.
- AX10_13420 [dltD] --- AX10_13430 [dltB]
- AX10_13425 [dltC] --- D-Alanine

Genes:
- AX10_09120: N-acetylmuramoyl-L-alanine amidase [K01448; EC 3.5.1.28]
- AX10_01685: N-acetylmuramoyl-L-alanine amidase [K01448; EC 3.5.1.28]
- AX10_10000: serine protease [K04771; EC 3.4.21.107]
- AX10_13435: D-alanine--poly(phosphoribitol) ligase [K03367; EC 6.1.1.13]
- AX10_13430: alanine transporter [K03739]
- AX10_13425: D-alanine--poly(phosphoribitol) ligase [K14188; EC 6.1.1.13]
- AX10_13420: DltD [K03740]
- AX10_02690: lysyl-tRNA synthetase [K14205; EC 2.3.2.3]

The pathway described above: Cationic antimicrobial peptide (CAMP) resistance - Listeria monocytogenes WSLC1001 (serotype 1/2a)
KEGG pathway lmow01503
Class: Human Diseases > Drug resistance: antimicrobial

Cationic antimicrobial peptides (CAMPs) play an important role in host defense against microbial infection and are key components of the innate immune response. These are found among all classes of life ranging from prokaryotes to humans. In addition to the natural peptides, thousands of synthetic variants have been produced. CAMPs weaken the integrity of the bacterial inner and outer membranes and subsequently kill bacterial cells. On the other hand, bacteria have developed a number of mechanisms against CAMPs. These resistance mechanisms include decreased affinity to CAMPs by substitution of anionic cell surface constituents with cationic molecules; biosynthesis and crosslinking of cell envelope components; external trapping mechanisms that bind or neutralize the CAMPs by direct secretion of proteins, or the release of CAMPs binding molecules from the host cell surface; membrane efflux pumps; and production of peptidases.
